CDP-diacylglycerol biosynthesis III in an organism or community that the file does not name
Subsystem of LF82 (PaulineGHG/aucomana), a genome-scale metabolic model of an organism or community that the file does not name. It holds 4 reactions and 6 genes.

1. glycerol-3-phosphate dehydrogenase [Nad(P)+]
   glycerone phosphate + NAD(P)H + H+ => sn-glycerol 3-phosphate + NAD(P)+  (cytosol)
   Genes: LF82_0919

2. acyl phosphate:glycerol-3-phosphate acyltransferase
   an acyl phosphate + sn-glycerol 3-phosphate => a 1-acyl-sn-glycerol 3-phosphate + phosphate  (cytosol)
   Genes: LF82_3217

3. 1-acyl-sn-glycerol-3-phosphate acyltransferase
   an acyl-[acyl-carrier protein] + a 1-acyl-sn-glycerol 3-phosphate => a 1,2-diacyl-sn-glycerol 3-phosphate + a soluble [acyl-carrier protein]  (cytosol)
   Genes: (LF82_1672) or (LF82_3400)

4. Phosphatidate cytidylyltransferase
   H+ + CTP + a 1,2-diacyl-sn-glycerol 3-phosphate => a CDP-diacylglycerol + diphosphate  (cytosol)
   Genes: (LF82_3553) or (LF82_0284)

Genes: LF82_1672, LF82_3400, LF82_3553, LF82_0284, LF82_0919, LF82_3217